One subsystem of tarmodelspombe (hongzhonglu/AlphaGEM), a genome-scale metabolic model of an organism or community that the file does not name: 16 reactions and 21 genes.

- 2-deoxy-D-ribose + ATP -> 2-deoxy-D-ribose 5-phosphate + ADP + H+ in the cytosol. deoxyribokinase (EC 2.7.1.15), encoded by P78825 or O60116.
- D-glucose 6-phosphate <-> D-glucose 1-phosphate in the cytosol. phosphoglucomutase (EC 5.4.2.2), encoded by Q09687 or O74374 or Q09770 or O74478. PMID 18042468, 8119301.
- alpha-D-ribose 1-phosphate(2-) <-> ribose-5-phosphate in the cytosol. phosphopentomutase (EC 5.4.2.2, 5.4.2.7), encoded by Q09687 or O74374 or Q09770 or O74478.
- ATP + ribose-5-phosphate -> AMP + H+ + PRPP in the cytosol. phosphoribosylpyrophosphate synthetase (EC 2.7.6.1), encoded by unknown gene. PMID 10212224.
- D-ribulose 5-phosphate <-> ribose-5-phosphate in the cytosol. ribose-5-phosphate isomerase (EC 5.3.1.6), encoded by Q9UTL3. PMID 9763699.
- D-xylulose 5-phosphate + ribose-5-phosphate <-> glyceraldehyde 3-phosphate + sedoheptulose 7-phosphate in the cytosol. transketolase 1 (EC 2.2.1.1), encoded by Q9URM2. PMID 8268320.
- glyceraldehyde 3-phosphate + sedoheptulose 7-phosphate <-> D-erythrose 4-phosphate + D-fructose 6-phosphate in the cytosol. transaldolase (EC 2.2.1.2), encoded by O42700. PMID 8300619.
- D-erythrose 4-phosphate + D-xylulose 5-phosphate <-> D-fructose 6-phosphate + glyceraldehyde 3-phosphate in the cytosol. transketolase 2 (EC 2.2.1.1), encoded by Q9URM2.
- ATP + D-ribose -> ADP + H+ + ribose-5-phosphate in the cytosol. ribokinase (EC 2.7.1.15), encoded by P78825 or O60116. PMID 1964349. KEGG ID curated (PR #220)
- H+ + NADPH + 5-dehydro-D-gluconate -> NADP(+) + D-gluconate in the cytosol. D-Gluconate:NADP+ 5-oxidoreductase (EC 1.1.1.-, 1.1.1.69), no gene assigned. added after the Biolog update (PR #149); rhea:23936;5-dehydro-D-gluconate_C Source
- D-glucose 6-phosphate + NADP(+) -> 6-O-phosphono-D-glucono-1,5-lactone + H+ + NADPH in the cytosol. glucose 6-phosphate dehydrogenase (EC 1.1.1.49), encoded by O59812 or O14137 or O00091. PMID 2269430.
- 6-O-phosphono-D-glucono-1,5-lactone + H2O -> 6-phospho-D-gluconate + H+ in the cytosol. 6-phosphogluconolactonase (EC 3.1.1.31), encoded by O74455. PMID 14454532.
- 6-phospho-D-gluconate + NADP(+) -> carbon dioxide + D-ribulose 5-phosphate + NADPH in the cytosol. phosphogluconate dehydrogenase (EC 1.1.1.44), encoded by P78812. PMID 24626.
- D-ribulose 5-phosphate <-> D-xylulose 5-phosphate in the cytosol. ribulose 5-phosphate 3-epimerase (EC 5.1.3.1), encoded by O14105 or P07669. PMID 9032985.
- ATP + D-gluconate <-> 6-phospho-D-gluconate + ADP + H+ in the cytosol. ATP:D-Gluconate 6-phosphotransferase (EC 2.7.1.12), encoded by O59771 or P33075 or P36590 or Q9UU88 or Q10242. added after new annotation (PR #142)
- 6-phospho-D-gluconate + H2O -> phosphate + D-gluconate in the cytosol. 6-phosphogluconate phosphatase (EC 3.1.3.-, 3.1.3.2, 3.1.3.29), no gene assigned. metabolites observed in metabolomics data (PR #156) | model.S(610,3928) curated (PR #222)

Subsystem: Pentose phosphate pathway